One subsystem of lane122s000601_bin.1.o (franciscozorrilla/soil_auxo), a genome-scale metabolic model of an organism or community that the file does not name: 3 reactions and 1 gene.
The model file names no subsystems; reactions are grouped by the subsystem or pathway that their identifiers have in BiGG, VMH, KEGG or MetaCyc, so a group may be only a fragment of its pathway.

- DAMP + DATP <=> 2 DADP in the cytosol. Adenylate kinase (d form), encoded by k141_387806_flag_1_multi_3_0000_len_3594_5.
- CMP + CTP <=> 2 CDP in the cytosol. Adenylate kinase, encoded by k141_387806_flag_1_multi_3_0000_len_3594_5.
- CTP + DCMP <=> CDP + DCDP in the cytosol. Adenylate kinase, encoded by k141_387806_flag_1_multi_3_0000_len_3594_5.

Subsystem: Nucleotides